Galactose metabolism in Lactobacillus delbrueckii subsp. bulgaricus ATCC BAA-365
Subsystem of AGORA 1.03 Lactobacillus delbrueckii subsp. bulgaricus ATCC BAA-365, a genome-scale metabolic model of Lactobacillus delbrueckii subsp. bulgaricus ATCC BAA-365. It holds 5 reactions and 3 genes.

- H2O + Lactose -> D-Galactose + D-glucose in the cytosol. b-galactosidase (EC 3.2.1.108, 3.2.1.23), encoded by 321956.5.peg.960.
- ATP + D-Galactose -> ADP + (2R,3R,4S,5R,6R)-3,4,5-trihydroxy-6-(hydroxymethyl)oxan-2-yl phosphate + H+ in the cytosol. Galactokinase, no gene assigned.
- (2R,3R,4S,5R,6R)-3,4,5-trihydroxy-6-(hydroxymethyl)oxan-2-yl phosphate + UDPglucose <-> D-Glucose 1-phosphate + UDP-D-galactose(2-) in the cytosol. UDPglucose-Hexose-1-Phosphate Uridylyltransferase (EC 2.7.7.12), no gene assigned.
- D-Glucose 1-phosphate + H+ + UTP <-> Diphosphate + UDPglucose in the cytosol. UTP-Glucose-1-Phosphate Uridylyltransferase, encoded by 321956.5.peg.442.
- UDPglucose <-> UDP-D-galactose(2-) in the cytosol. UDPglucose 4-Epimerase (EC 5.1.3.2), encoded by 321956.5.peg.1430.

Genes: 321956.5.peg.442, 321956.5.peg.960, 321956.5.peg.1430